One subsystem of Generic genome-scale metabolic model of Homo sapiens (QuantitativeBiology/ai-hackathon-humangem), a genome-scale metabolic model of Homo sapiens: 17 reactions and 21 genes.

1. Kynurenine-Oxoglutarate Transaminase, EC 2.6.1.7
   AKG + kynurenine → 4-hydroxy-2-quinolinecarboxylic acid + glutamate + H2O  (mitochondria)
   Genes: AADAT or KYAT3
   Evidence: PMID 10756023

2. Kynurenine-Oxoglutarate Transaminase, EC 2.6.1.7
   3-hydroxy-L-kynurenine + AKG ⇌ glutamate + H2O + xanthurenate  (mitochondria)
   Genes: AADAT
   Evidence: PMID 10559215, 8908429

3. Alcohol Dehydrogenase, EC 1.1.1.1
   5-hydroxytryptophol + NADP+ ⇌ 5-hydroxyindoleacetaldehyde + H+ + NADPH  (mitochondria)
   Genes: ADHFE1
   Evidence: PMID 10336614

4. 5-Hydroxyindoleacetaldehyde:NAD+ Oxidoreductase, Mitochondrial, EC 1.2.1.88
   5-hydroxyindoleacetaldehyde + H2O + NAD+ → 5-hydroxyindoleacetate + 2 H+ + NADH  (mitochondria)
   Genes: ALDH2 or ALDH1B1
   Evidence: PMID 11306106

5. tryptase (melatonin), EC 3.4.21.59
   H2O + melatonin ⇌ 6-hydroxymelatonin + 2 H+  (cytosol)
   Evidence: PMID 12044950

6. glutathione transferase (melatonin), EC 2.5.1.18
   4 H+ + 3 melatonin + 4 O2- → 3 formyl-N-acetyl-5-methoxykynurenamine + 2 H2O  (cytosol)
   Evidence: PMID 12044950

7. Glutathione Transferase, EC 2.5.1.18
   3-hydroxykynurenine-O-beta-D-glucoside + GSH ⇌ glutathionyl-3-hydroxykynurenine glucoside + H2O  (mitochondria)
   Genes: MGST1 or GSTZ1 or GSTK1
   Evidence: PMID 10409626

8. (S)-3-hydroxybutanoyl-CoA hydro-lyase, EC 4.2.1.17
   crotonyl-CoA + H2O → (S)-3-hydroxybutyryl-CoA  (mitochondria)
   Genes: ECHS1
   Evidence: PMID 1735445, 8012501, 8188243, 13295248

9. (S)-3-Hydroxybutanoyl-CoA:NAD+ oxidoreductase, EC 1.1.1.35, 1.1.1.211
   (S)-3-hydroxybutyryl-CoA + NAD+ → acetoacetyl-CoA + H+ + NADH  (mitochondria)
   Genes: HSD17B10 and HADHA and HADH
   Evidence: PMID 10231530, 10329704, 1651711, 1735445, 6773478, 7150615, 8188243, 8687463, 9553139, 8687463, 10231530

10. acetyl-CoA:acetyl-CoA C-acetyltransferase, EC 2.3.1.9
   acetoacetyl-CoA + CoA ⇌ 2 acetyl-CoA  (mitochondria)
   Genes: ACAT1
   Evidence: PMID 10064897, 10806397, 1121274, 11330060, 15733928, 1679347, 16927236, 17236799, 1735445, 1979337, 3194209, 6131897, 6378901, 7911016, 8241273, 3709573

11. peptidyl-dipeptidase A (melatonin), EC 3.4.15.1
   H2O + melatonin ⇌ H+ + melatonin radical  (cytosol)
   Evidence: PMID 12044950

12. melatonin radical to cyclic-3-hydroxymelatonin conversion
   melatonin radical → cyclic-3-hydroxymelatonin + H+  (cytosol)
   Evidence: PMID 12044950

13. 2-amino-3-carboxymuconate semialdehyde to quinolinate conversion
   2-amino-3-carboxymuconate semialdehyde → H+ + H2O + quinolinate  (cytosol)

14. dopa decarboxylase (3-hydroxy-L-kynurenine), EC 4.1.1.28
   3-hydroxy-L-kynurenine + H+ → 3-hydroxykynurenamine + CO2  (cytosol)
   Genes: DDC

15. 3-Hydroxykynurenamine:oxygen oxidoreductase(deaminating)(flavin-containing), EC 1.4.3.4
   3-hydroxykynurenamine + O2 → 4,8-dihydroxyquinoline + H+ + H2O2 + NH3  (cytosol)
   Genes: MAOB or MAOA

16. Indole-3-acetaldehyde:NAD+ oxidoreductase, EC 1.2.1.4, 1.2.1.5
   H2O + indole-3-acetaldehyde + NAD+ → 2 H+ + indoleacetate + NADH  (mitochondria)
   Genes: ALDH2 or ALDH1B1 or ALDH7A1

17. unspecific monooxygenase (melatonin), EC 1.14.14.1
   H+ + melatonin + NADPH + O2 → 6-hydroxymelatonin + H2O + NADP+  (cytosol)
   Genes: CYP1B1 or CYP1A1 or CYP1A2 or CYP2C19

Subsystem: Tryptophan metabolism